Cardiolipin Biosynthesis CL(11:0/14:0/i-22:0/a-25:0) (PW260497)

Organism: Mus musculus
Category: Metabolic
Propagated by homology from PW185997

Reactions among these elements
1. Dihydroxyacetone phosphate + NADH => Glycerol 3-phosphate + NAD; catalyst: Glycerol-3-phosphate dehydrogenase [NAD(+)], cytoplasmic (Gpd1)

Proteins
Glycerol-3-phosphate dehydrogenase [NAD(+)], cytoplasmic (Gpd1, P13707); Glycerol-3-phosphate dehydrogenase [NAD(+)], cytoplasmic (Gpd1, Q5DTS5); 1-Acyl-sn-glycerol-3-phosphate acyltransferase epsilon (Agpat5, Q9D1E8); 1-acyl-sn-glycerol-3-phosphate acyltransferase epsilon (Agpat5, Q8CGN6); Phosphatidate cytidylyltransferase 2 (Cds2, Q99L43); Phosphatidate cytidylyltransferase 2 (Cds2, Q6NSU1); CDP-diacylglycerol--glycerol-3-phosphate 3-phosphatidyltransferase, mitochondrial (Pgs1, Q8BHF7); CDP-diacylglycerol--glycerol-3-phosphate 3-phosphatidyltransferase, mitochondrial (Pgs1, Q8R4R7); Phosphatidylglycerophosphatase and protein-tyrosine phosphatase 1 (Ptpmt1, Q66GT5); Phosphatidylglycerophosphatase and protein-tyrosine phosphatase 1 (Ptpmt1, Q9D622); Glycerol-3-phosphate acyltransferase; Cardiolipin synthase

Genes in the diagram
Gpam, Crls1

Metabolites
CDP-DG(i-22:0/a-25:0); Coenzyme A; Cytidine monophosphate; Cytidine triphosphate; Dihydroxyacetone phosphate; Glycerol 3-phosphate; Hydrogen Ion; NAD; NADH; PG(16:0/16:0); Phosphate; Pyrophosphate; Tetradecanoyl-CoA ; Undecanoyl-CoA; Water

Summary
Cardiolipin (CL) is an important component of the inner mitochondrial membrane where it constitutes about 20% of the total lipid composition. It is essential for the optimal function of numerous enzymes that are involved in mitochondrial energy metabolism (Wikipedia). Cardiolipin biosynthesis occurs mainly in the mitochondria, but there also exists an alternative synthesis route for CDP-diacylglycerol that takes place in the endoplasmic reticulum. This second route may supplement this pathway. All membrane-localized enzymes are coloured dark green in the image. First, dihydroxyacetone phosphate (or glycerone phosphate) from glycolysis is used by the cytosolic enzyme glycerol-3-phosphate dehydrogenase [NAD(+)] to synthesize sn-glycerol 3-phosphate. Second, the mitochondrial outer membrane enzyme glycerol-3-phosphate acyltransferase esterifies an acyl-group to the sn-1 position of sn-glycerol 3-phosphate to form 1-acyl-sn-glycerol 3-phosphate (lysophosphatidic acid or LPA). Third, the enzyme 1-acyl-sn-glycerol-3-phosphate acyltransferase converts LPA into phosphatidic acid (PA or 1,2-diacyl-sn-glycerol 3-phosphate) by esterifying an acyl-group to the sn-2 position of the glycerol backbone. PA is then transferred to the inner mitochondrial membrane to continue cardiolipin synthesis. Fourth, magnesium-dependent phosphatidate cytidylyltransferase catalyzes the conversion of PA into CDP-diacylglycerol. Fifth, CDP-diacylglycerol--glycerol-3-phosphate 3-phosphatidyltransferase synthesizes phosphatidylglycerophosphate (PGP). Sixth, phosphatidylglycerophosphatase and protein-tyrosine phosphatase dephosphorylates PGP to form phosphatidylglycerol (PG). Last, cardiolipin synthase catalyzes the synthesis of cardiolipin by transferring a phosphatidyl group from a second CDP-diacylglycerol to PG. It requires a divalent metal cation cofactor.